Glutamate metabolism in Clostridium phoceensis GD3
Subsystem of EMBL GEMs Clostridium phoceensis GD3, a genome-scale metabolic model of Clostridium phoceensis GD3. It holds 5 reactions and 7 genes.
The model file names no subsystems; reactions are grouped by the subsystem or pathway that their identifiers have in BiGG, VMH, KEGG or MetaCyc, so a group may be only a fragment of its pathway.

reaction | equation | compartment | EC | gene rule | PMID
Glutamine synthetase | ATP + L-Glutamate + Ammonium => ADP + L-Glutamine + H+ + Phosphate | cytosol | 6.3.1.2 | WP_050624961.1 or WP_050624962.1 | -
Glutaminase | L-Glutamine + H2O => L-Glutamate + Ammonium | cytosol | 6.3.5.5 | WP_050623899.1 | -
Glutamate dehydrogenase  NAD | L-Glutamate + H2O + Nicotinamide adenine dinucleotide => 2-Oxoglutarate + H+ + Nicotinamide adenine dinucleotide - reduced + Ammonium | cytosol | 1.4.1.4 | WP_050623111.1 | -
Glutamate dehydrogenase (NADP) | L-Glutamate + H2O + Nicotinamide adenine dinucleotide phosphate <=> 2-Oxoglutarate + H+ + Nicotinamide adenine dinucleotide phosphate - reduced + Ammonium | cytosol | 1.4.1.4 | WP_050622492.1 or WP_050623111.1 | -
Glutamate synthase (NADPH) | 2-Oxoglutarate + L-Glutamine + H+ + Nicotinamide adenine dinucleotide phosphate - reduced => 2 L-Glutamate + Nicotinamide adenine dinucleotide phosphate | cytosol | 1.4.1.13 | WP_050624053.1 and WP_050624054.1 | -